AGORA2 Streptococcus agalactiae GB00115: Pyruvate metabolism
Organism: Streptococcus agalactiae GB00115
22 reactions and 36 genes.

1. acetate kinase, EC 2.7.2.1
   Acetate + ATP <=> Acetyl phosphate + ADP  (cytosol)
   Genes: SAG0312_RS112420 or WP_000047534.1

2. phosphotransacetylase, EC 2.3.1.8
   Acetyl-CoA + phosphate <=> Acetyl phosphate + CoA  (cytosol)
   Genes: SAG0312_RS118245 or WP_032456148.1

3. acetoin dehydrogenase, EC 1.1.1.5
   (R)-Acetoin + NAD+ => Diacetyl + H+ + NADH  (cytosol)
   Genes: SAG0312_RS117085

4. (R)-Acetoin racemase
   (R)-Acetoin <=> (S)-Acetoin  (cytosol)
   Genes: SAG0312_RS114745 or rpe

5. alcohol dehydrogenase (glycerol), EC 1.1.1.1
   D-Glyceraldehyde + H+ + NADH <=> Glycerol + NAD+  (cytosol)
   Genes: QOR44_RS07990 or SAG0312_RS119305 or SAG0312_RS119300

6. S lactate acetaldehyde lyase formate forming
   L-lactate => Acetaldehyde + Formate  (cytosol)
   Genes: SAG0312_RS118130

7. acetaldehyde dehydrogenase (acetylating), EC 1.2.1.10
   Acetaldehyde + CoA + NAD+ <=> Acetyl-CoA + H+ + NADH  (cytosol)
   Genes: SAG0312_RS119305

8. Acetyl-CoA:carbon-dioxide ligase (ADP-forming), EC 6.4.1.2
   Acetyl-CoA + Carboxybiotin-carboxyl-carrier protein => Holocarboxylase (biotin covalent bound to Lys residue of apoC) + Malonyl-CoA  (cytosol)
   Genes: SAG0312_RS119595 and SAG0312_RS119590

9. L-Lactate dehydrogenase, irreversible
   2 Ferricytochrome c + L-lactate => 2 Ferrocytochrome C + 2 H+ + Pyruvate  (cytosol)
   Genes: SAG0312_RS118815 or QOR44_RS04470 or SAG0312_RS116805 or WP_000197055.1

10. 2-aceto-2-hydroxybutanoate synthase, EC 2.2.1.6
   2-Oxobutanoate + H+ + Pyruvate => (S)-2-Aceto-2-hydroxybutanoate + CO2  (cytosol)
   Genes: WP_000140341.1

11. D-Lactate Dehydrogenase, EC 1.1.1.28
   D-lactate + NAD+ <=> H+ + NADH + Pyruvate  (cytosol)
   Genes: SAG0312_RS113755 or SAG0312_RS113755

12. pyruvate formate lyase, EC 2.3.1.54
   CoA + Pyruvate => Acetyl-CoA + Formate  (cytosol)
   Genes: (SAG0312_RS111570 or SAG0312_RS114970) or (SAG0312_RS112495 or SAG0312_RS111540)

13. L-Lactate dehydrogenase (ubiquinone), EC 1.1.2.3
   L-lactate + Ubiquinone-8 => Pyruvate + Ubiquinol-8  (cytosol)
   Genes: WP_000197055.1 or SAG0312_RS116805 or QOR44_RS04470 or SAG0312_RS118815

14. L-Lactate dehydrogenase (menaquinone), EC 1.1.2.3
   L-lactate + Menaquinone 8 => Menaquinol 8 + Pyruvate  (cytosol)
   Genes: SAG0312_RS116805 or QOR44_RS04470 or SAG0312_RS118815 or WP_000197055.1

15. Malic Enzyme (NADP), EC 1.1.1.40
   L-malate + NADP+ => CO2 + NADPH + Pyruvate  (cytosol)
   Genes: SAG0312_RS111655

16. phosphoenolpyruvate carboxylase, reversible, EC 4.1.1.31
   H+ + Oxaloacetate + phosphate <=> CO2 + H2O + Phosphoenolpyruvate  (cytosol)
   Genes: WP_000019275.1 or SAG0312_RS114490

17. Dihydroxyacetone phosphotransferase, EC 2.7.1.121
   glycerone + Phosphoenolpyruvate => Dihydroxyacetone phosphate + Pyruvate  (cytosol)
   Genes: SAG0312_RS115305 or SAG0312_RS115305 or SAG0312_RS115310 or SAG0312_RS115315

18. Pyrophosphate:acetate phosphotransferase
   Acetate + Diphosphate => Acetyl phosphate + phosphate  (cytosol)
   Genes: WP_001074356.1 or WP_000237850.1 or SAG0312_RS117555 or SAG0312_RS117840

19. D-Lactate dehydrogenase irreversible, EC 1.1.2.4, 1.1.2.5
   2 Ferricytochrome c + D-lactate => 2 Ferrocytochrome C + 2 H+ + Pyruvate  (cytosol)
   Genes: SAG0312_RS113755

20. Hydroxyacylglutathione Hydrolase, EC 3.1.2.6
   H2O + (R)-S-lactoylglutathionate(1-) => Reduced glutathione + H+ + D-lactate  (cytosol)
   Genes: SAG0312_RS117090

21. Lactoylglutathione Lyase, EC 4.4.1.5
   Reduced glutathione + methylglyoxal => (R)-S-lactoylglutathionate(1-)  (cytosol)
   Genes: SAG0312_RS117240 or WP_001116201.1

22. D-lactate dehydrogenase, EC 1.1.2.4
   D-lactate + Ubiquinone-8 => Pyruvate + Ubiquinol-8  (cytosol)
   Genes: SAG0312_RS113755